One subsystem of ModelinRefCondition_phllqne_c (bgoli/cbmpy-dev), a genome-scale metabolic model of an organism or community that the file does not name: 5 reactions.
The model file names no subsystems; reactions are grouped by the subsystem or pathway that their identifiers have in BiGG, VMH, KEGG or MetaCyc, so a group may be only a fragment of its pathway.

1. UDP-N-acetylglucosamine acyltransferase, EC 2.3.1.129
   (R)-3-Hydroxytetradecanoyl-[acyl-carrier protein] + UDP-N-acetyl-D-glucosamine <-> acyl carrier protein + UDP-3-O-(3-hydroxytetradecanoyl)-N-acetylglucosamine  (cytosol)

2. UDP-3-O-acetylglucosamine deacetylase, EC 3.5.1.108
   H2O + UDP-3-O-(3-hydroxytetradecanoyl)-N-acetylglucosamine -> Acetate + UDP-3-O-(3-hydroxytetradecanoyl)-D-glucosamine  (cytosol)

3. UDP-3-O-(3-hydroxymyristoyl)glucosamine acyltransferase, EC 2.3.1.191
   (R)-3-Hydroxytetradecanoyl-[acyl-carrier protein] + UDP-3-O-(3-hydroxytetradecanoyl)-D-glucosamine -> H+ + acyl carrier protein + UDP-2,3-bis(3-hydroxytetradecanoyl)glucosamine  (cytosol)

4. UDP-sugar hydrolase, EC 3.6.1.54
   H2O + UDP-2,3-bis(3-hydroxytetradecanoyl)glucosamine -> 2 H+ + 2,3-Bis(3-hydroxytetradecanoyl)-beta-D-glucosaminyl 1-phosphate + UMP  (cytosol)

5. Lipid A disaccaride synthase, EC 2.4.1.182
   2,3-Bis(3-hydroxytetradecanoyl)-beta-D-glucosaminyl 1-phosphate + UDP-2,3-bis(3-hydroxytetradecanoyl)glucosamine -> H+ + UDP + Lipid A Disaccharide  (cytosol)

Subsystem: Lipopolysaccharide Biosynthesis / Recycling